GCA_000024945.1 (dienerlab/2026_strain_course): L-tryptophan biosynthesis
Organism: an organism or community that the file does not name
6 reactions and 5 genes.

- NH3 + Chorismate -> H2O + H+ + Pyruvate + Anthranilate in the cytosol. chorismate pyruvate-lyase (amino-accepting; anthranilate-forming) (EC 4.1.3.27), encoded by CP001820_1_158.
- PRPP + Anthranilate -> PPi + H+ + N-5-phosphoribosyl-anthranilate in the cytosol. N-(5-Phospho-D-ribosyl)anthranilate:pyrophosphate phosphoribosyl-transferase (EC 2.4.2.18), encoded by CP001820_1_160.
- N-5-phosphoribosyl-anthranilate <-> 1-(2-carboxyphenylamino)-1-deoxyribulose 5-phosphate in the cytosol. N-(5-Phospho-beta-D-ribosyl)anthranilate ketol-isomerase (EC 5.3.1.24), encoded by CP001820_1_161.
- H+ + 1-(2-carboxyphenylamino)-1-deoxyribulose 5-phosphate -> H2O + CO2 + Indoleglycerol phosphate in the cytosol. 1-(2-Carboxyphenylamino)-1-deoxy-D-ribulose-5-phosphate carboxy-lyase(cyclizing) (EC 4.1.1.48), encoded by CP001820_1_161.
- L-Serine + Indoleglycerol phosphate -> H2O + L-Tryptophan + Glyceraldehyde3-phosphate in the cytosol. L-serine hydro-lyase [adding 1-C-(indol-3-yl)glycerol 3-phosphate; L-tryptophan and glyceraldehyde-3-phosphate-forming] (EC 4.2.1.20), encoded by CP001820_1_162 and CP001820_1_163.
- L-Glutamine + Chorismate -> H+ + Pyruvate + L-Glutamate + Anthranilate in the cytosol. Chorismate pyruvate-lyase (amino-accepting) (EC 4.1.3.27), encoded by CP001820_1_158.

Genes: CP001820_1_158, CP001820_1_160, CP001820_1_162, CP001820_1_163, CP001820_1_161